Model Exported from COBRA Toolbox (emilpaulitz/PCM): Lightreactions (part 2 of 3)
Organism: an organism or community that the file does not name
95 reactions and 80 genes.

- Oxidized ferredoxin + Photon + Reduced plastocyanin + 0.00905254 prot_G00009 + 0.00779213 prot_G00048 + 0.0102082 prot_G00141 + 0.0144818 prot_G00347 + 0.0110078 prot_G00597 + 0.00904034 prot_G00902 + 0.0137037 prot_G00978 + 0.01352 prot_G01159 + 0.00885587 prot_G01214 + 0.0110085 prot_G01489 + 0.0496691 prot_G01579 + 0.0500043 prot_G01587 + 0.00296727 prot_P56768 + 0.00359532 prot_P56769 + 0.00648722 prot_P62090 => Reduced ferredoxin + Oxidized plastocyanin in the chloroplast. photosystem I (EC 1.97.1.12), encoded by ATSus_1_CG10120 and ATSus_1_CG10130 and ATSus_1_1G17190 and ATSus_1_1G37070 and ATSus_1_1G37990 and ATSus_1_1G50790 and ATSus_1_2G45710 and ATSus_1_3G25340 and ATSus_1_4G13070 and ATSus_1_4G19820 and ATSus_1_4G36070 and ATSus_1_5G62530 and AtCg00510 and AtCg00630 and AtCg01060.
- Oxidized ferredoxin + Photon + Reduced plastocyanin + 0.00905254 prot_G00009 + 0.00779213 prot_G00048 + 0.00908125 prot_G00066 + 0.0102082 prot_G00141 + 0.0133628 prot_G00179 + 0.0144818 prot_G00347 + 0.00903244 prot_G00429 + 0.0110078 prot_G00597 + 0.0137037 prot_G00978 + 0.0110085 prot_G01489 + 0.0496691 prot_G01579 + 0.0500043 prot_G01607 + 0.00296727 prot_P56768 + 0.00359532 prot_P56769 + 0.00648722 prot_P62090 => Reduced ferredoxin + Oxidized plastocyanin in the chloroplast. photosystem I (EC 1.97.1.12), encoded by ATSus_1_CG10120 and ATSus_1_CG10170 and ATSus_1_1G12020 and ATSus_1_1G17190 and ATSus_1_1G37070 and ATSus_1_1G37990 and ATSus_1_1G47600 and ATSus_1_1G50790 and ATSus_1_2G20060 and ATSus_1_2G45710 and ATSus_1_4G19820 and ATSus_1_5G62530 and AtCg00510 and AtCg00630 and AtCg01060.
- Oxidized ferredoxin + Photon + Reduced plastocyanin + 0.00905254 prot_G00009 + 0.00779213 prot_G00048 + 0.00908125 prot_G00066 + 0.0102082 prot_G00141 + 0.0133628 prot_G00179 + 0.0144818 prot_G00347 + 0.00903244 prot_G00429 + 0.0110078 prot_G00597 + 0.0137037 prot_G00978 + 0.0110085 prot_G01489 + 0.0496691 prot_G01579 + 0.0500043 prot_G01587 + 0.00296727 prot_P56768 + 0.00359532 prot_P56769 + 0.00648722 prot_P62090 => Reduced ferredoxin + Oxidized plastocyanin in the chloroplast. photosystem I (EC 1.97.1.12), encoded by ATSus_1_CG10120 and ATSus_1_CG10130 and ATSus_1_1G12020 and ATSus_1_1G17190 and ATSus_1_1G37070 and ATSus_1_1G37990 and ATSus_1_1G47600 and ATSus_1_1G50790 and ATSus_1_2G20060 and ATSus_1_2G45710 and ATSus_1_4G19820 and ATSus_1_5G62530 and AtCg00510 and AtCg00630 and AtCg01060.
- Oxidized ferredoxin + Photon + Reduced plastocyanin + 0.00905254 prot_G00009 + 0.00779213 prot_G00048 + 0.0102082 prot_G00141 + 0.0144818 prot_G00347 + 0.0110078 prot_G00597 + 0.00904034 prot_G00902 + 0.0137037 prot_G00978 + 0.01352 prot_G01159 + 0.00885587 prot_G01214 + 0.0110085 prot_G01489 + 0.0500043 prot_G01607 + 0.0496691 prot_G01635 + 0.00296727 prot_P56768 + 0.00359532 prot_P56769 + 0.00648722 prot_P62090 => Reduced ferredoxin + Oxidized plastocyanin in the chloroplast. photosystem I (EC 1.97.1.12), encoded by ATSus_1_CG10160 and ATSus_1_CG10170 and ATSus_1_1G17190 and ATSus_1_1G37070 and ATSus_1_1G37990 and ATSus_1_1G50790 and ATSus_1_2G45710 and ATSus_1_3G25340 and ATSus_1_4G13070 and ATSus_1_4G19820 and ATSus_1_4G36070 and ATSus_1_5G62530 and AtCg00510 and AtCg00630 and AtCg01060.
- Oxidized ferredoxin + Photon + Reduced plastocyanin + 0.00905254 prot_G00009 + 0.00779213 prot_G00048 + 0.00908125 prot_G00066 + 0.0102082 prot_G00141 + 0.0144818 prot_G00347 + 0.0110078 prot_G00597 + 0.0137037 prot_G00978 + 0.01352 prot_G01159 + 0.00885587 prot_G01214 + 0.0110085 prot_G01489 + 0.0500043 prot_G01607 + 0.0496691 prot_G01635 + 0.00296727 prot_P56768 + 0.00359532 prot_P56769 + 0.00648722 prot_P62090 => Reduced ferredoxin + Oxidized plastocyanin in the chloroplast. photosystem I (EC 1.97.1.12), encoded by ATSus_1_CG10160 and ATSus_1_CG10170 and ATSus_1_1G17190 and ATSus_1_1G37070 and ATSus_1_1G37990 and ATSus_1_1G47600 and ATSus_1_1G50790 and ATSus_1_2G45710 and ATSus_1_4G13070 and ATSus_1_4G19820 and ATSus_1_4G36070 and ATSus_1_5G62530 and AtCg00510 and AtCg00630 and AtCg01060.
- Oxidized ferredoxin + Photon + Reduced plastocyanin + 0.00905254 prot_G00009 + 0.00779213 prot_G00048 + 0.00908125 prot_G00066 + 0.0102082 prot_G00141 + 0.0144818 prot_G00347 + 0.0110078 prot_G00597 + 0.0137037 prot_G00978 + 0.01352 prot_G01159 + 0.00885587 prot_G01214 + 0.0110085 prot_G01489 + 0.0500043 prot_G01587 + 0.0496691 prot_G01635 + 0.00296727 prot_P56768 + 0.00359532 prot_P56769 + 0.00648722 prot_P62090 => Reduced ferredoxin + Oxidized plastocyanin in the chloroplast. photosystem I (EC 1.97.1.12), encoded by ATSus_1_CG10130 and ATSus_1_CG10160 and ATSus_1_1G17190 and ATSus_1_1G37070 and ATSus_1_1G37990 and ATSus_1_1G47600 and ATSus_1_1G50790 and ATSus_1_2G45710 and ATSus_1_4G13070 and ATSus_1_4G19820 and ATSus_1_4G36070 and ATSus_1_5G62530 and AtCg00510 and AtCg00630 and AtCg01060.
- Oxidized ferredoxin + Photon + Reduced plastocyanin + 0.00905254 prot_G00009 + 0.00779213 prot_G00048 + 0.00908125 prot_G00066 + 0.0102082 prot_G00141 + 0.0144818 prot_G00347 + 0.0110078 prot_G00597 + 0.0137037 prot_G00978 + 0.01352 prot_G01159 + 0.00885587 prot_G01214 + 0.0110085 prot_G01489 + 0.0496691 prot_G01579 + 0.0500043 prot_G01607 + 0.00296727 prot_P56768 + 0.00359532 prot_P56769 + 0.00648722 prot_P62090 => Reduced ferredoxin + Oxidized plastocyanin in the chloroplast. photosystem I (EC 1.97.1.12), encoded by ATSus_1_CG10120 and ATSus_1_CG10170 and ATSus_1_1G17190 and ATSus_1_1G37070 and ATSus_1_1G37990 and ATSus_1_1G47600 and ATSus_1_1G50790 and ATSus_1_2G45710 and ATSus_1_4G13070 and ATSus_1_4G19820 and ATSus_1_4G36070 and ATSus_1_5G62530 and AtCg00510 and AtCg00630 and AtCg01060.
- Oxidized ferredoxin + Photon + Reduced plastocyanin + 0.00905254 prot_G00009 + 0.00779213 prot_G00048 + 0.00908125 prot_G00066 + 0.0102082 prot_G00141 + 0.0144818 prot_G00347 + 0.0110078 prot_G00597 + 0.0137037 prot_G00978 + 0.01352 prot_G01159 + 0.00885587 prot_G01214 + 0.0110085 prot_G01489 + 0.0496691 prot_G01579 + 0.0500043 prot_G01587 + 0.00296727 prot_P56768 + 0.00359532 prot_P56769 + 0.00648722 prot_P62090 => Reduced ferredoxin + Oxidized plastocyanin in the chloroplast. photosystem I (EC 1.97.1.12), encoded by ATSus_1_CG10120 and ATSus_1_CG10130 and ATSus_1_1G17190 and ATSus_1_1G37070 and ATSus_1_1G37990 and ATSus_1_1G47600 and ATSus_1_1G50790 and ATSus_1_2G45710 and ATSus_1_4G13070 and ATSus_1_4G19820 and ATSus_1_4G36070 and ATSus_1_5G62530 and AtCg00510 and AtCg00630 and AtCg01060.
- Oxidized ferredoxin + Photon + Reduced plastocyanin + 0.00905254 prot_G00009 + 0.00779213 prot_G00048 + 0.0102082 prot_G00141 + 0.0144818 prot_G00347 + 0.00903244 prot_G00429 + 0.0110078 prot_G00597 + 0.00904034 prot_G00902 + 0.0137037 prot_G00978 + 0.01352 prot_G01159 + 0.0110085 prot_G01489 + 0.0500043 prot_G01607 + 0.0496691 prot_G01635 + 0.00296727 prot_P56768 + 0.00359532 prot_P56769 + 0.00648722 prot_P62090 => Reduced ferredoxin + Oxidized plastocyanin in the chloroplast. photosystem I (EC 1.97.1.12), encoded by ATSus_1_CG10160 and ATSus_1_CG10170 and ATSus_1_1G17190 and ATSus_1_1G37070 and ATSus_1_1G37990 and ATSus_1_1G50790 and ATSus_1_2G20060 and ATSus_1_2G45710 and ATSus_1_3G25340 and ATSus_1_4G13070 and ATSus_1_4G19820 and ATSus_1_5G62530 and AtCg00510 and AtCg00630 and AtCg01060.
- Oxidized ferredoxin + Photon + Reduced plastocyanin + 0.00905254 prot_G00009 + 0.00779213 prot_G00048 + 0.0102082 prot_G00141 + 0.0144818 prot_G00347 + 0.00903244 prot_G00429 + 0.0110078 prot_G00597 + 0.00904034 prot_G00902 + 0.0137037 prot_G00978 + 0.01352 prot_G01159 + 0.0110085 prot_G01489 + 0.0500043 prot_G01587 + 0.0496691 prot_G01635 + 0.00296727 prot_P56768 + 0.00359532 prot_P56769 + 0.00648722 prot_P62090 => Reduced ferredoxin + Oxidized plastocyanin in the chloroplast. photosystem I (EC 1.97.1.12), encoded by ATSus_1_CG10130 and ATSus_1_CG10160 and ATSus_1_1G17190 and ATSus_1_1G37070 and ATSus_1_1G37990 and ATSus_1_1G50790 and ATSus_1_2G20060 and ATSus_1_2G45710 and ATSus_1_3G25340 and ATSus_1_4G13070 and ATSus_1_4G19820 and ATSus_1_5G62530 and AtCg00510 and AtCg00630 and AtCg01060.
- 2 H2O, water [chloroplast] + 4 H+, proton [chloroplast] + 4 Photon [chloroplast] + 2 Plastoquinone-9 [chloroplast] + 0.00850767 prot_G00129 [chloroplast] + 0.00585607 prot_G00191 [chloroplast] + 0.0043989 prot_G00277 [chloroplast] + 0.00847227 prot_G00300 [chloroplast] + 0.00411388 prot_G00496 [chloroplast] + 0.00354605 prot_G00618 [chloroplast] + 0.00334461 prot_G00698 [chloroplast] + 0.00720632 prot_G01115 [chloroplast] + 0.0106338 prot_G01348 [chloroplast] + 0.0118793 prot_G01600 [chloroplast] + 0.0266649 prot_G01640 [chloroplast] + 0.0180423 prot_G01648 [chloroplast] + 0.0144323 prot_P56761 [chloroplast] + 0.00342562 prot_P56779 [chloroplast] + 0.00281071 prot_P56780 [chloroplast] + 0.00150243 prot_P56781 [chloroplast] + 0.0025454 prot_P56782 [chloroplast] + 0.00239724 prot_P56790 [chloroplast] + 0.00163125 prot_P60129 [chloroplast] + 0.00139477 prot_P61839 [chloroplast] + 0.00161446 prot_P62095 [chloroplast] + 0.00152104 prot_P62100 [chloroplast] + 0.00138054 prot_P62109 [chloroplast] + 0.00172321 prot_P62113 [chloroplast] => O2, oxygen [chloroplast] + 4 H+, proton [thylakoidLumen] + 2 Plastoquinol-9 [chloroplast]. photosystem II (EC 1.10.3.9), encoded by ATSus_1_CG10020 and ATSus_1_CG10100 and ATSus_1_CG10630 and ATSus_1_1G15530 and ATSus_1_1G42670 and ATSus_1_1G60050 and ATSus_1_1G70790 and ATSus_1_2G14060 and ATSus_1_2G29660 and ATSus_1_3G30300 and ATSus_1_4G28400 and ATSus_1_5G65130 and AtCg00070 and AtCg00080 and AtCg00220 and AtCg00270 and AtCg00300 and AtCg00550 and AtCg00560 and AtCg00570 and AtCg00580 and AtCg00690 and AtCg00700 and AtCg00710.
- 2 H2O, water [chloroplast] + 4 H+, proton [chloroplast] + 4 Photon [chloroplast] + 2 Plastoquinone-9 [chloroplast] + 0.00850767 prot_G00129 [chloroplast] + 0.00585607 prot_G00191 [chloroplast] + 0.0043989 prot_G00277 [chloroplast] + 0.00847227 prot_G00300 [chloroplast] + 0.00411388 prot_G00496 [chloroplast] + 0.00354605 prot_G00618 [chloroplast] + 0.00334461 prot_G00698 [chloroplast] + 0.00747528 prot_G01215 [chloroplast] + 0.0106338 prot_G01348 [chloroplast] + 0.0160713 prot_G01583 [chloroplast] + 0.0266649 prot_G01590 [chloroplast] + 0.0118793 prot_G01600 [chloroplast] + 0.0144323 prot_P56761 [chloroplast] + 0.00342562 prot_P56779 [chloroplast] + 0.00281071 prot_P56780 [chloroplast] + 0.00150243 prot_P56781 [chloroplast] + 0.0025454 prot_P56782 [chloroplast] + 0.00239724 prot_P56790 [chloroplast] + 0.00163125 prot_P60129 [chloroplast] + 0.00139477 prot_P61839 [chloroplast] + 0.00161446 prot_P62095 [chloroplast] + 0.00152104 prot_P62100 [chloroplast] + 0.00138054 prot_P62109 [chloroplast] + 0.00172321 prot_P62113 [chloroplast] => O2, oxygen [chloroplast] + 4 H+, proton [thylakoidLumen] + 2 Plastoquinol-9 [chloroplast]. photosystem II (EC 1.10.3.9), encoded by ATSus_1_CG10020 and ATSus_1_CG10140 and ATSus_1_CG10520 and ATSus_1_1G15530 and ATSus_1_1G42670 and ATSus_1_1G60050 and ATSus_1_1G70790 and ATSus_1_2G14060 and ATSus_1_2G29660 and ATSus_1_3G30300 and ATSus_1_4G14130 and ATSus_1_5G65130 and AtCg00070 and AtCg00080 and AtCg00220 and AtCg00270 and AtCg00300 and AtCg00550 and AtCg00560 and AtCg00570 and AtCg00580 and AtCg00690 and AtCg00700 and AtCg00710.
- 2 H2O, water [chloroplast] + 4 H+, proton [chloroplast] + 4 Photon [chloroplast] + 2 Plastoquinone-9 [chloroplast] + 0.00850767 prot_G00129 [chloroplast] + 0.00585607 prot_G00191 [chloroplast] + 0.0043989 prot_G00277 [chloroplast] + 0.00847227 prot_G00300 [chloroplast] + 0.00411388 prot_G00496 [chloroplast] + 0.00354605 prot_G00618 [chloroplast] + 0.00334461 prot_G00698 [chloroplast] + 0.00747528 prot_G01215 [chloroplast] + 0.0106338 prot_G01348 [chloroplast] + 0.0266649 prot_G01590 [chloroplast] + 0.0170967 prot_G01593 [chloroplast] + 0.0118793 prot_G01600 [chloroplast] + 0.0144323 prot_P56761 [chloroplast] + 0.00342562 prot_P56779 [chloroplast] + 0.00281071 prot_P56780 [chloroplast] + 0.00150243 prot_P56781 [chloroplast] + 0.0025454 prot_P56782 [chloroplast] + 0.00239724 prot_P56790 [chloroplast] + 0.00163125 prot_P60129 [chloroplast] + 0.00139477 prot_P61839 [chloroplast] + 0.00161446 prot_P62095 [chloroplast] + 0.00152104 prot_P62100 [chloroplast] + 0.00138054 prot_P62109 [chloroplast] + 0.00172321 prot_P62113 [chloroplast] => O2, oxygen [chloroplast] + 4 H+, proton [thylakoidLumen] + 2 Plastoquinol-9 [chloroplast]. photosystem II (EC 1.10.3.9), encoded by ATSus_1_CG10020 and ATSus_1_CG10140 and ATSus_1_CG10480 and ATSus_1_1G15530 and ATSus_1_1G42670 and ATSus_1_1G60050 and ATSus_1_1G70790 and ATSus_1_2G14060 and ATSus_1_2G29660 and ATSus_1_3G30300 and ATSus_1_4G14130 and ATSus_1_5G65130 and AtCg00070 and AtCg00080 and AtCg00220 and AtCg00270 and AtCg00300 and AtCg00550 and AtCg00560 and AtCg00570 and AtCg00580 and AtCg00690 and AtCg00700 and AtCg00710.
- 2 H2O, water [chloroplast] + 4 H+, proton [chloroplast] + 4 Photon [chloroplast] + 2 Plastoquinone-9 [chloroplast] + 0.00850767 prot_G00129 [chloroplast] + 0.00585607 prot_G00191 [chloroplast] + 0.0043989 prot_G00277 [chloroplast] + 0.00847227 prot_G00300 [chloroplast] + 0.00411388 prot_G00496 [chloroplast] + 0.00354605 prot_G00618 [chloroplast] + 0.00334461 prot_G00698 [chloroplast] + 0.00747528 prot_G01215 [chloroplast] + 0.0106338 prot_G01348 [chloroplast] + 0.0160713 prot_G01583 [chloroplast] + 0.0118793 prot_G01600 [chloroplast] + 0.0266649 prot_G01640 [chloroplast] + 0.0144323 prot_P56761 [chloroplast] + 0.00342562 prot_P56779 [chloroplast] + 0.00281071 prot_P56780 [chloroplast] + 0.00150243 prot_P56781 [chloroplast] + 0.0025454 prot_P56782 [chloroplast] + 0.00239724 prot_P56790 [chloroplast] + 0.00163125 prot_P60129 [chloroplast] + 0.00139477 prot_P61839 [chloroplast] + 0.00161446 prot_P62095 [chloroplast] + 0.00152104 prot_P62100 [chloroplast] + 0.00138054 prot_P62109 [chloroplast] + 0.00172321 prot_P62113 [chloroplast] => O2, oxygen [chloroplast] + 4 H+, proton [thylakoidLumen] + 2 Plastoquinol-9 [chloroplast]. photosystem II (EC 1.10.3.9), encoded by ATSus_1_CG10020 and ATSus_1_CG10100 and ATSus_1_CG10520 and ATSus_1_1G15530 and ATSus_1_1G42670 and ATSus_1_1G60050 and ATSus_1_1G70790 and ATSus_1_2G14060 and ATSus_1_2G29660 and ATSus_1_3G30300 and ATSus_1_4G14130 and ATSus_1_5G65130 and AtCg00070 and AtCg00080 and AtCg00220 and AtCg00270 and AtCg00300 and AtCg00550 and AtCg00560 and AtCg00570 and AtCg00580 and AtCg00690 and AtCg00700 and AtCg00710.
- 2 H2O, water [chloroplast] + 4 H+, proton [chloroplast] + 4 Photon [chloroplast] + 2 Plastoquinone-9 [chloroplast] + 0.00850767 prot_G00129 [chloroplast] + 0.00585607 prot_G00191 [chloroplast] + 0.0043989 prot_G00277 [chloroplast] + 0.00847227 prot_G00300 [chloroplast] + 0.00411388 prot_G00496 [chloroplast] + 0.00354605 prot_G00618 [chloroplast] + 0.00334461 prot_G00698 [chloroplast] + 0.00747528 prot_G01215 [chloroplast] + 0.0106338 prot_G01348 [chloroplast] + 0.0170967 prot_G01593 [chloroplast] + 0.0118793 prot_G01600 [chloroplast] + 0.0266649 prot_G01640 [chloroplast] + 0.0144323 prot_P56761 [chloroplast] + 0.00342562 prot_P56779 [chloroplast] + 0.00281071 prot_P56780 [chloroplast] + 0.00150243 prot_P56781 [chloroplast] + 0.0025454 prot_P56782 [chloroplast] + 0.00239724 prot_P56790 [chloroplast] + 0.00163125 prot_P60129 [chloroplast] + 0.00139477 prot_P61839 [chloroplast] + 0.00161446 prot_P62095 [chloroplast] + 0.00152104 prot_P62100 [chloroplast] + 0.00138054 prot_P62109 [chloroplast] + 0.00172321 prot_P62113 [chloroplast] => O2, oxygen [chloroplast] + 4 H+, proton [thylakoidLumen] + 2 Plastoquinol-9 [chloroplast]. photosystem II (EC 1.10.3.9), encoded by ATSus_1_CG10020 and ATSus_1_CG10100 and ATSus_1_CG10480 and ATSus_1_1G15530 and ATSus_1_1G42670 and ATSus_1_1G60050 and ATSus_1_1G70790 and ATSus_1_2G14060 and ATSus_1_2G29660 and ATSus_1_3G30300 and ATSus_1_4G14130 and ATSus_1_5G65130 and AtCg00070 and AtCg00080 and AtCg00220 and AtCg00270 and AtCg00300 and AtCg00550 and AtCg00560 and AtCg00570 and AtCg00580 and AtCg00690 and AtCg00700 and AtCg00710.
- 2 H2O, water [chloroplast] + 4 H+, proton [chloroplast] + 4 Photon [chloroplast] + 2 Plastoquinone-9 [chloroplast] + 0.00850767 prot_G00129 [chloroplast] + 0.00585607 prot_G00191 [chloroplast] + 0.0043989 prot_G00277 [chloroplast] + 0.00847227 prot_G00300 [chloroplast] + 0.00411388 prot_G00496 [chloroplast] + 0.00354605 prot_G00618 [chloroplast] + 0.00334461 prot_G00698 [chloroplast] + 0.00747528 prot_G01215 [chloroplast] + 0.0106338 prot_G01348 [chloroplast] + 0.0266649 prot_G01590 [chloroplast] + 0.0118793 prot_G01600 [chloroplast] + 0.0170967 prot_G01601 [chloroplast] + 0.0144323 prot_P56761 [chloroplast] + 0.00342562 prot_P56779 [chloroplast] + 0.00281071 prot_P56780 [chloroplast] + 0.00150243 prot_P56781 [chloroplast] + 0.0025454 prot_P56782 [chloroplast] + 0.00239724 prot_P56790 [chloroplast] + 0.00163125 prot_P60129 [chloroplast] + 0.00139477 prot_P61839 [chloroplast] + 0.00161446 prot_P62095 [chloroplast] + 0.00152104 prot_P62100 [chloroplast] + 0.00138054 prot_P62109 [chloroplast] + 0.00172321 prot_P62113 [chloroplast] => O2, oxygen [chloroplast] + 4 H+, proton [thylakoidLumen] + 2 Plastoquinol-9 [chloroplast]. photosystem II (EC 1.10.3.9), encoded by ATSus_1_CG10020 and ATSus_1_CG10140 and ATSus_1_CG10400 and ATSus_1_1G15530 and ATSus_1_1G42670 and ATSus_1_1G60050 and ATSus_1_1G70790 and ATSus_1_2G14060 and ATSus_1_2G29660 and ATSus_1_3G30300 and ATSus_1_4G14130 and ATSus_1_5G65130 and AtCg00070 and AtCg00080 and AtCg00220 and AtCg00270 and AtCg00300 and AtCg00550 and AtCg00560 and AtCg00570 and AtCg00580 and AtCg00690 and AtCg00700 and AtCg00710.
- 2 H2O, water [chloroplast] + 4 H+, proton [chloroplast] + 4 Photon [chloroplast] + 2 Plastoquinone-9 [chloroplast] + 0.00850767 prot_G00129 [chloroplast] + 0.00585607 prot_G00191 [chloroplast] + 0.0043989 prot_G00277 [chloroplast] + 0.00847227 prot_G00300 [chloroplast] + 0.00411388 prot_G00496 [chloroplast] + 0.00354605 prot_G00618 [chloroplast] + 0.00334461 prot_G00698 [chloroplast] + 0.00747528 prot_G01215 [chloroplast] + 0.0106338 prot_G01348 [chloroplast] + 0.0118793 prot_G01600 [chloroplast] + 0.0170967 prot_G01601 [chloroplast] + 0.0266649 prot_G01640 [chloroplast] + 0.0144323 prot_P56761 [chloroplast] + 0.00342562 prot_P56779 [chloroplast] + 0.00281071 prot_P56780 [chloroplast] + 0.00150243 prot_P56781 [chloroplast] + 0.0025454 prot_P56782 [chloroplast] + 0.00239724 prot_P56790 [chloroplast] + 0.00163125 prot_P60129 [chloroplast] + 0.00139477 prot_P61839 [chloroplast] + 0.00161446 prot_P62095 [chloroplast] + 0.00152104 prot_P62100 [chloroplast] + 0.00138054 prot_P62109 [chloroplast] + 0.00172321 prot_P62113 [chloroplast] => O2, oxygen [chloroplast] + 4 H+, proton [thylakoidLumen] + 2 Plastoquinol-9 [chloroplast]. photosystem II (EC 1.10.3.9), encoded by ATSus_1_CG10020 and ATSus_1_CG10100 and ATSus_1_CG10400 and ATSus_1_1G15530 and ATSus_1_1G42670 and ATSus_1_1G60050 and ATSus_1_1G70790 and ATSus_1_2G14060 and ATSus_1_2G29660 and ATSus_1_3G30300 and ATSus_1_4G14130 and ATSus_1_5G65130 and AtCg00070 and AtCg00080 and AtCg00220 and AtCg00270 and AtCg00300 and AtCg00550 and AtCg00560 and AtCg00570 and AtCg00580 and AtCg00690 and AtCg00700 and AtCg00710.
- 2 H2O, water [chloroplast] + 4 H+, proton [chloroplast] + 4 Photon [chloroplast] + 2 Plastoquinone-9 [chloroplast] + 0.00850767 prot_G00129 [chloroplast] + 0.00585607 prot_G00191 [chloroplast] + 0.0043989 prot_G00277 [chloroplast] + 0.00847227 prot_G00300 [chloroplast] + 0.00411388 prot_G00496 [chloroplast] + 0.00354605 prot_G00618 [chloroplast] + 0.00334461 prot_G00698 [chloroplast] + 0.0105922 prot_G00906 [chloroplast] + 0.00720632 prot_G01115 [chloroplast] + 0.0266649 prot_G01590 [chloroplast] + 0.0118793 prot_G01600 [chloroplast] + 0.0180423 prot_G01648 [chloroplast] + 0.0144323 prot_P56761 [chloroplast] + 0.00342562 prot_P56779 [chloroplast] + 0.00281071 prot_P56780 [chloroplast] + 0.00150243 prot_P56781 [chloroplast] + 0.0025454 prot_P56782 [chloroplast] + 0.00239724 prot_P56790 [chloroplast] + 0.00163125 prot_P60129 [chloroplast] + 0.00139477 prot_P61839 [chloroplast] + 0.00161446 prot_P62095 [chloroplast] + 0.00152104 prot_P62100 [chloroplast] + 0.00138054 prot_P62109 [chloroplast] + 0.00172321 prot_P62113 [chloroplast] => O2, oxygen [chloroplast] + 4 H+, proton [thylakoidLumen] + 2 Plastoquinol-9 [chloroplast]. photosystem II (EC 1.10.3.9), encoded by ATSus_1_CG10020 and ATSus_1_CG10140 and ATSus_1_CG10630 and ATSus_1_1G15530 and ATSus_1_1G42670 and ATSus_1_1G60050 and ATSus_1_1G70790 and ATSus_1_2G14060 and ATSus_1_2G29660 and ATSus_1_3G30300 and ATSus_1_3G46670 and ATSus_1_4G28400 and AtCg00070 and AtCg00080 and AtCg00220 and AtCg00270 and AtCg00300 and AtCg00550 and AtCg00560 and AtCg00570 and AtCg00580 and AtCg00690 and AtCg00700 and AtCg00710.
- 2 H2O, water [chloroplast] + 4 H+, proton [chloroplast] + 4 Photon [chloroplast] + 2 Plastoquinone-9 [chloroplast] + 0.00850767 prot_G00129 [chloroplast] + 0.00585607 prot_G00191 [chloroplast] + 0.0043989 prot_G00277 [chloroplast] + 0.00847227 prot_G00300 [chloroplast] + 0.00411388 prot_G00496 [chloroplast] + 0.00354605 prot_G00618 [chloroplast] + 0.00334461 prot_G00698 [chloroplast] + 0.0105922 prot_G00906 [chloroplast] + 0.00720632 prot_G01115 [chloroplast] + 0.0118793 prot_G01600 [chloroplast] + 0.0266649 prot_G01640 [chloroplast] + 0.0180423 prot_G01648 [chloroplast] + 0.0144323 prot_P56761 [chloroplast] + 0.00342562 prot_P56779 [chloroplast] + 0.00281071 prot_P56780 [chloroplast] + 0.00150243 prot_P56781 [chloroplast] + 0.0025454 prot_P56782 [chloroplast] + 0.00239724 prot_P56790 [chloroplast] + 0.00163125 prot_P60129 [chloroplast] + 0.00139477 prot_P61839 [chloroplast] + 0.00161446 prot_P62095 [chloroplast] + 0.00152104 prot_P62100 [chloroplast] + 0.00138054 prot_P62109 [chloroplast] + 0.00172321 prot_P62113 [chloroplast] => O2, oxygen [chloroplast] + 4 H+, proton [thylakoidLumen] + 2 Plastoquinol-9 [chloroplast]. photosystem II (EC 1.10.3.9), encoded by ATSus_1_CG10020 and ATSus_1_CG10100 and ATSus_1_CG10630 and ATSus_1_1G15530 and ATSus_1_1G42670 and ATSus_1_1G60050 and ATSus_1_1G70790 and ATSus_1_2G14060 and ATSus_1_2G29660 and ATSus_1_3G30300 and ATSus_1_3G46670 and ATSus_1_4G28400 and AtCg00070 and AtCg00080 and AtCg00220 and AtCg00270 and AtCg00300 and AtCg00550 and AtCg00560 and AtCg00570 and AtCg00580 and AtCg00690 and AtCg00700 and AtCg00710.
- 2 H2O, water [chloroplast] + 4 H+, proton [chloroplast] + 4 Photon [chloroplast] + 2 Plastoquinone-9 [chloroplast] + 0.00850767 prot_G00129 [chloroplast] + 0.00585607 prot_G00191 [chloroplast] + 0.0043989 prot_G00277 [chloroplast] + 0.00847227 prot_G00300 [chloroplast] + 0.00411388 prot_G00496 [chloroplast] + 0.00354605 prot_G00618 [chloroplast] + 0.00334461 prot_G00698 [chloroplast] + 0.0105922 prot_G00906 [chloroplast] + 0.00720632 prot_G01115 [chloroplast] + 0.0160713 prot_G01583 [chloroplast] + 0.0266649 prot_G01590 [chloroplast] + 0.0118793 prot_G01600 [chloroplast] + 0.0144323 prot_P56761 [chloroplast] + 0.00342562 prot_P56779 [chloroplast] + 0.00281071 prot_P56780 [chloroplast] + 0.00150243 prot_P56781 [chloroplast] + 0.0025454 prot_P56782 [chloroplast] + 0.00239724 prot_P56790 [chloroplast] + 0.00163125 prot_P60129 [chloroplast] + 0.00139477 prot_P61839 [chloroplast] + 0.00161446 prot_P62095 [chloroplast] + 0.00152104 prot_P62100 [chloroplast] + 0.00138054 prot_P62109 [chloroplast] + 0.00172321 prot_P62113 [chloroplast] => O2, oxygen [chloroplast] + 4 H+, proton [thylakoidLumen] + 2 Plastoquinol-9 [chloroplast]. photosystem II (EC 1.10.3.9), encoded by ATSus_1_CG10020 and ATSus_1_CG10140 and ATSus_1_CG10520 and ATSus_1_1G15530 and ATSus_1_1G42670 and ATSus_1_1G60050 and ATSus_1_1G70790 and ATSus_1_2G14060 and ATSus_1_2G29660 and ATSus_1_3G30300 and ATSus_1_3G46670 and ATSus_1_4G28400 and AtCg00070 and AtCg00080 and AtCg00220 and AtCg00270 and AtCg00300 and AtCg00550 and AtCg00560 and AtCg00570 and AtCg00580 and AtCg00690 and AtCg00700 and AtCg00710.
- 2 H2O, water [chloroplast] + 4 H+, proton [chloroplast] + 4 Photon [chloroplast] + 2 Plastoquinone-9 [chloroplast] + 0.00850767 prot_G00129 [chloroplast] + 0.00585607 prot_G00191 [chloroplast] + 0.0043989 prot_G00277 [chloroplast] + 0.00847227 prot_G00300 [chloroplast] + 0.00411388 prot_G00496 [chloroplast] + 0.00354605 prot_G00618 [chloroplast] + 0.00334461 prot_G00698 [chloroplast] + 0.0105922 prot_G00906 [chloroplast] + 0.00720632 prot_G01115 [chloroplast] + 0.0266649 prot_G01590 [chloroplast] + 0.0170967 prot_G01593 [chloroplast] + 0.0118793 prot_G01600 [chloroplast] + 0.0144323 prot_P56761 [chloroplast] + 0.00342562 prot_P56779 [chloroplast] + 0.00281071 prot_P56780 [chloroplast] + 0.00150243 prot_P56781 [chloroplast] + 0.0025454 prot_P56782 [chloroplast] + 0.00239724 prot_P56790 [chloroplast] + 0.00163125 prot_P60129 [chloroplast] + 0.00139477 prot_P61839 [chloroplast] + 0.00161446 prot_P62095 [chloroplast] + 0.00152104 prot_P62100 [chloroplast] + 0.00138054 prot_P62109 [chloroplast] + 0.00172321 prot_P62113 [chloroplast] => O2, oxygen [chloroplast] + 4 H+, proton [thylakoidLumen] + 2 Plastoquinol-9 [chloroplast]. photosystem II (EC 1.10.3.9), encoded by ATSus_1_CG10020 and ATSus_1_CG10140 and ATSus_1_CG10480 and ATSus_1_1G15530 and ATSus_1_1G42670 and ATSus_1_1G60050 and ATSus_1_1G70790 and ATSus_1_2G14060 and ATSus_1_2G29660 and ATSus_1_3G30300 and ATSus_1_3G46670 and ATSus_1_4G28400 and AtCg00070 and AtCg00080 and AtCg00220 and AtCg00270 and AtCg00300 and AtCg00550 and AtCg00560 and AtCg00570 and AtCg00580 and AtCg00690 and AtCg00700 and AtCg00710.
- 2 H2O, water [chloroplast] + 4 H+, proton [chloroplast] + 4 Photon [chloroplast] + 2 Plastoquinone-9 [chloroplast] + 0.00850767 prot_G00129 [chloroplast] + 0.00585607 prot_G00191 [chloroplast] + 0.0043989 prot_G00277 [chloroplast] + 0.00847227 prot_G00300 [chloroplast] + 0.00411388 prot_G00496 [chloroplast] + 0.00354605 prot_G00618 [chloroplast] + 0.00334461 prot_G00698 [chloroplast] + 0.00720632 prot_G01115 [chloroplast] + 0.0106338 prot_G01348 [chloroplast] + 0.0160713 prot_G01583 [chloroplast] + 0.0266649 prot_G01590 [chloroplast] + 0.0118793 prot_G01600 [chloroplast] + 0.0144323 prot_P56761 [chloroplast] + 0.00342562 prot_P56779 [chloroplast] + 0.00281071 prot_P56780 [chloroplast] + 0.00150243 prot_P56781 [chloroplast] + 0.0025454 prot_P56782 [chloroplast] + 0.00239724 prot_P56790 [chloroplast] + 0.00163125 prot_P60129 [chloroplast] + 0.00139477 prot_P61839 [chloroplast] + 0.00161446 prot_P62095 [chloroplast] + 0.00152104 prot_P62100 [chloroplast] + 0.00138054 prot_P62109 [chloroplast] + 0.00172321 prot_P62113 [chloroplast] => O2, oxygen [chloroplast] + 4 H+, proton [thylakoidLumen] + 2 Plastoquinol-9 [chloroplast]. photosystem II (EC 1.10.3.9), encoded by ATSus_1_CG10020 and ATSus_1_CG10140 and ATSus_1_CG10520 and ATSus_1_1G15530 and ATSus_1_1G42670 and ATSus_1_1G60050 and ATSus_1_1G70790 and ATSus_1_2G14060 and ATSus_1_2G29660 and ATSus_1_3G30300 and ATSus_1_4G28400 and ATSus_1_5G65130 and AtCg00070 and AtCg00080 and AtCg00220 and AtCg00270 and AtCg00300 and AtCg00550 and AtCg00560 and AtCg00570 and AtCg00580 and AtCg00690 and AtCg00700 and AtCg00710.
- 2 H2O, water [chloroplast] + 4 H+, proton [chloroplast] + 4 Photon [chloroplast] + 2 Plastoquinone-9 [chloroplast] + 0.00850767 prot_G00129 [chloroplast] + 0.00585607 prot_G00191 [chloroplast] + 0.0043989 prot_G00277 [chloroplast] + 0.00847227 prot_G00300 [chloroplast] + 0.00411388 prot_G00496 [chloroplast] + 0.00354605 prot_G00618 [chloroplast] + 0.00334461 prot_G00698 [chloroplast] + 0.0105922 prot_G00906 [chloroplast] + 0.00720632 prot_G01115 [chloroplast] + 0.0160713 prot_G01583 [chloroplast] + 0.0118793 prot_G01600 [chloroplast] + 0.0266649 prot_G01640 [chloroplast] + 0.0144323 prot_P56761 [chloroplast] + 0.00342562 prot_P56779 [chloroplast] + 0.00281071 prot_P56780 [chloroplast] + 0.00150243 prot_P56781 [chloroplast] + 0.0025454 prot_P56782 [chloroplast] + 0.00239724 prot_P56790 [chloroplast] + 0.00163125 prot_P60129 [chloroplast] + 0.00139477 prot_P61839 [chloroplast] + 0.00161446 prot_P62095 [chloroplast] + 0.00152104 prot_P62100 [chloroplast] + 0.00138054 prot_P62109 [chloroplast] + 0.00172321 prot_P62113 [chloroplast] => O2, oxygen [chloroplast] + 4 H+, proton [thylakoidLumen] + 2 Plastoquinol-9 [chloroplast]. photosystem II (EC 1.10.3.9), encoded by ATSus_1_CG10020 and ATSus_1_CG10100 and ATSus_1_CG10520 and ATSus_1_1G15530 and ATSus_1_1G42670 and ATSus_1_1G60050 and ATSus_1_1G70790 and ATSus_1_2G14060 and ATSus_1_2G29660 and ATSus_1_3G30300 and ATSus_1_3G46670 and ATSus_1_4G28400 and AtCg00070 and AtCg00080 and AtCg00220 and AtCg00270 and AtCg00300 and AtCg00550 and AtCg00560 and AtCg00570 and AtCg00580 and AtCg00690 and AtCg00700 and AtCg00710.
- 2 H2O, water [chloroplast] + 4 H+, proton [chloroplast] + 4 Photon [chloroplast] + 2 Plastoquinone-9 [chloroplast] + 0.00850767 prot_G00129 [chloroplast] + 0.00585607 prot_G00191 [chloroplast] + 0.0043989 prot_G00277 [chloroplast] + 0.00847227 prot_G00300 [chloroplast] + 0.00411388 prot_G00496 [chloroplast] + 0.00354605 prot_G00618 [chloroplast] + 0.00334461 prot_G00698 [chloroplast] + 0.0105922 prot_G00906 [chloroplast] + 0.00720632 prot_G01115 [chloroplast] + 0.0170967 prot_G01593 [chloroplast] + 0.0118793 prot_G01600 [chloroplast] + 0.0266649 prot_G01640 [chloroplast] + 0.0144323 prot_P56761 [chloroplast] + 0.00342562 prot_P56779 [chloroplast] + 0.00281071 prot_P56780 [chloroplast] + 0.00150243 prot_P56781 [chloroplast] + 0.0025454 prot_P56782 [chloroplast] + 0.00239724 prot_P56790 [chloroplast] + 0.00163125 prot_P60129 [chloroplast] + 0.00139477 prot_P61839 [chloroplast] + 0.00161446 prot_P62095 [chloroplast] + 0.00152104 prot_P62100 [chloroplast] + 0.00138054 prot_P62109 [chloroplast] + 0.00172321 prot_P62113 [chloroplast] => O2, oxygen [chloroplast] + 4 H+, proton [thylakoidLumen] + 2 Plastoquinol-9 [chloroplast]. photosystem II (EC 1.10.3.9), encoded by ATSus_1_CG10020 and ATSus_1_CG10100 and ATSus_1_CG10480 and ATSus_1_1G15530 and ATSus_1_1G42670 and ATSus_1_1G60050 and ATSus_1_1G70790 and ATSus_1_2G14060 and ATSus_1_2G29660 and ATSus_1_3G30300 and ATSus_1_3G46670 and ATSus_1_4G28400 and AtCg00070 and AtCg00080 and AtCg00220 and AtCg00270 and AtCg00300 and AtCg00550 and AtCg00560 and AtCg00570 and AtCg00580 and AtCg00690 and AtCg00700 and AtCg00710.